272634.6 (emmamglass/PATHGENN): Reactions with no subsystem
Organism: Mycoplasmoides pneumoniae M129
61 reactions and 20 genes.
Identifiers like alus:STSP2_01044 are KEGG genes, often of other species, which seem to stand in for this genome's matching genes.

1. ATP:adenylylsulfate 3'-phosphotransferase (rxn03372_c), EC 2.7.1.25
   Adenylylselenate + ATP ⇌ 3'-Phosphoadenylylselenate + ADP + H+  (cytosol)
   Genes: alus:STSP2_01044 or bsym:CIT39_26695 or noa:BKM31_10935 or ppse:BN5_3491

2. Monocarboxylic acid amide amidohydrolase (rxn06522_c), EC 3.5.1.4
   Monocarboxylic acid amide + H2O ⇌ Carboxylic acid + NH3  (cytosol)
   Genes: lagg:B0E33_10030

3. glutathione-disulfide reductase (rxn34789_c), EC 1.8.1.7
   NADH + H+ + Oxidized glutathione ⇌ NAD + 2 GSH  (cytosol)
   Genes: cat:CA2559_02575

4. [enzyme]-S-sulfanylcysteine:tRNA-uridine sulfurtransferase(ATP-hydrolysing) (rxn14132_c), EC 2.8.1.4
   tRNA uridine + C15812 + ATP ⇌ tRNA containing s2U + C15811 + PPi + AMP  (cytosol)
   Genes: mpn:MPN422

5. Atp:L-Selenomethione S-Adenosyltransferase (rxn03264_c), EC 2.5.1.6
   Selenomethionine + H2O + ATP ⇌ Se-Adenosylselenomethionine + Phosphate + PPi + H+  (cytosol)
   Genes: mpn:MPN060

6. 3'(2'),5'-BISPHOSPHATE-NUCLEOTIDASE-RXN (rxn32810_c), EC 3.1.3.7
   Adenosine 3-5-bisphosphate + H2O → Phosphate + AMP  (cytosol)
   Genes: mpn:MPN549 or dat:HRM2_10850 or mpn:MPN140

7. Dihydrolipoamide Dehydrogenase (rxn38078_c), EC 1.8.1.4
   NAD + Dihydrolipoamide ⇌ NADH + H+ + Lipoamide  (cytosol)
   Genes: mpn:MPN390

8. PYRUVATEDECARB-RXN (rxn38276_c), EC 1.2.4.1
   Lipoamide + Pyruvate + H+ → CO2 + S-Acetyldihydrolipoamide  (cytosol)
   Genes: mpn:MPN393 or mpn:MPN392

9. Os03g0599800 protein (rxn21936_c), EC 5.4.99.30
   UDP-L-arabinofuranose ⇌ UDP-L-arabinose  (cytosol)
   Genes: mpb:C985_0277

10. dTDPglucose 4-epimerase (rxn32605_c), EC 5.1.3.2
   dTDPglucose ⇌ dTDP-galactose  (cytosol)
   Genes: mpn:MPN257

11. Udp-N-Acetyl-D-Galactosamine:D-Glucuronyl-N-Acetyl-1,3-Beta-D-Galactosaminylproteoglycan Beta-1,4-N-Acetylgalactosaminyltransferase (rxn06741_c), EC 2.4.1.175
   D-Glucuronyl-N-acetyl-1,3-beta-D-galactosaminylproteoglycan + UDP-N-acetyl-D-galactosamine ⇌ N-Acetyl-beta-D-galactosaminyl-1,4-beta-D-glucuronyl-N-acetyl-1,3- beta-D-galactosaminylproteoglycan + UDP  (cytosol)
   Genes: pmu:PM0775

12. Alpha-D-Glucuronate:N-Acetyl-Beta-D-Galactosaminyl-(1->4)-Beta-D-Glucuronosyl-Proteoglycan 3-Beta-Glucuronosyltransferase (rxn07241_c), EC 2.4.1.226
   N-Acetyl-beta-D-galactosaminyl-(1->4)-beta-D- glucuronosylproteoglycan + UDPglucuronate ⇌ beta-D-Glucuronosyl-(1->3)-N-acetyl-beta-D-galactosaminyl-(1->4)- beta-D-glucuronosylproteoglycan + UDP  (cytosol)
   Genes: pmu:PM0775

13. Purine-Nucleoside:Phosphate Ribosyltransferase (rxn01684_c), EC 2.4.2.1
   Purine + Ribose 1-phosphate → Nebularine + Phosphate  (cytosol)
   Genes: mpn:MPN062

14. NADH:(quinone-acceptor) oxidoreductase (rxn06429_c), EC 1.6.5.2
   Vitamin K + NADH + H+ ⇌ Reduced Vitamin K + NAD  (cytosol)
   Genes: smd:Smed_3499

15. 4-Aminobenzoate Hydroxylase (rxn18920_c), EC 1.14.13.27
   ABEE + NADH-P-OR-NOP + O2 + 2 H+ ⇌ p-Aminophenol + NAD(P)+ + H2O + CO2  (cytosol)

16. Nitric Oxide,Nad(P)H:Oxygen Oxidoreductase (rxn20769_c), EC 1.14.12.17
   2 NO + 2 O2 + NADH-P-OR-NOP ⇌ 2 Nitrate + H+ + NAD(P)+  (cytosol)

17. diacylglycerol kinase (n-C14:0) (rxn08295_c), EC 2.7.1.107
   1,2-Diacyl-sn-glycerol ditetradecanoyl + ATP ⇌ 1,2-ditetradecanoyl-sn-glycerol 3-phosphate + ADP  (cytosol)

18. CDP-diacylglycerol synthetase (n-C14:0) (rxn08307_c), EC 2.7.7.41
   CTP + 1,2-ditetradecanoyl-sn-glycerol 3-phosphate ⇌ CDP-1,2-ditetradecanoylglycerol + PPi + H+  (cytosol)

19. Phosphatidylglycerol synthase (n-C14:0) (rxn09109_c), EC 2.7.8.5
   Glycerol-3-phosphate + CDP-1,2-ditetradecanoylglycerol ⇌ CMP + Phosphatidylglycerophosphate ditetradecanoyl  (cytosol)

20. Lipid composition (lipid_rxn)
   0.005 Phosphatidylglycerophosphate ditetradecanoyl + 0.005 Phosphatidylglycerophosphate dihexadecanoyl + 0.005 Phosphatidylglycerol dioctadecanoyl + 0.005 Diglucosyl-1,2 dipalmitoylglycerol + 0.005 Diglucosyl-1,2 dimyristoylglycerol + 0.005 Monoglucosyl-1,2 dimyristoylglycerol + 0.005 Monoglucosyl-1,2 dipalmitoylglycerol → Lipid  (cytosol)

21. Biomass Reaction (biomass_GmNeg)
   0.4 Protein biosynthesis + 0.15 RNA transcription + 0.05 DNA replication + 0.05 Lipid + 0.2 Cofactor Pool + 20 H2O + 20 ATP → Biomass + 20 ADP + 20 Phosphate  (cytosol)

22. myristoyl-1-acylglycerol-3-phosphate O-acyltransferase (rxn10212_c), EC 2.3.1.51
   Myristoyl-CoA + 1-tetradecanoyl-sn-glycerol 3-phosphate + H+ ⇌ CoA + 1,2-ditetradecanoyl-sn-glycerol 3-phosphate  (cytosol)

23. rxn40643_c, EC 1.14.14.47
   3 Reduced-flavodoxins + 4 O2 + 2 L-Arginine + 4 H+ ⇌ 3 Oxidized-flavodoxins + 4 H2O + 2 Citrulline + 2 NO  (cytosol)

24. RNA transcription (rna_rxn)
   0.5 CTP + 0.5 UTP + 2 ATP + 0.5 GTP + H2O → RNA transcription + 2 ADP + 2 Phosphate + PPi  (cytosol)

25. stearoyl-CoA desaturase (n-C18:0CoA -> n-C18:1CoA) (rxn09458_c)
   NADPH + O2 + 2 H+ + strcoa ⇌ Octadecenoyl-CoA + 2 H2O + NADP  (cytosol)

26. Fatty acid oxidation (double bond on even num. carbon), peroxisomal (rxn09468_c)
   8 H2O + 8 NAD + NADPH + 8 O2 + 8 CoA + Octadecenoyl-CoA ⇌ 8 NADH + NADP + 9 Acetyl-CoA + 8 H2O2 + 8 H+  (cytosol)

27. Carnitine O-Acetyltransferase (rxn19260_c), EC 2.3.1.7
   Carnitine + Acetyl-CoA ⇌ O-Acetylcarnitine + CoA  (cytosol)
   Genes: mpn:MPN114

28. Cofactor Pool (cofactor_rxn)
   0.005 BIOT + 0.005 Mn2+ + 0.005 Mg + 0.005 Na+ + 0.005 Ca2+ + 0.005 Fe2+ + 0.005 K+ + 0.005 Cl- + 0.005 PAN + 0.005 Pyridoxol + 0.005 Folate + 0.005 Nicotinamide + 0.005 ABEE + 0.005 Riboflavin + 0.005 Thiamin + 0.005 Co2+ + 0.005 Acetyl-CoA + 0.0005 CoA + 0.0005 FAD + 0.005 NAD + 0.005 NADH + 0.005 NADP + 0.005 NADPH + 0.005 ATP + 0.005 ADP + 0.5 Phosphate + 0.005 PPi + 0.005 GTP + 0.005 GDP → Cofactor Pool  (cytosol)

29. fatty acid oxidation (double bonds on even num. carbon), peroxisomal (rxn09472_c)
   Tetradecenoyl-CoA + 6 H2O + 6 NAD + NADPH + 6 O2 + 6 CoA ⇌ 6 NADH + NADP + 7 Acetyl-CoA + 6 H2O2 + 6 H+  (cytosol)

30. Fatty acid oxidation (double bond on odd num. carbon), peroxisomal (rxn09469_c)
   7 H2O + 7 NAD + 6 O2 + 7 CoA + Hexadecenoyl-CoA ⇌ 7 NADH + 8 Acetyl-CoA + 6 H2O2 + 8 H+  (cytosol)

31. Palmitoyl-CoA desaturase (n-C16:0CoA -> n-C16:1CoA) (rxn09459_c)
   NADPH + O2 + 2 H+ + Palmitoyl-CoA ⇌ Hexadecenoyl-CoA + 2 H2O + NADP  (cytosol)

32. Lumped Isoleucine Synthesis (rxn33937_c), EC 1.1.1.86, 4.2.1.9
   2-Aceto-2-hydroxybutanoate + NADPH + H+ ⇌ 3MOP + H2O + NADP  (cytosol)

33. Aminotransferase (rxn11210_c)
   L-Phenylalanine + 3MOP ⇌ Phenylpyruvate + L-Isoleucine  (cytosol)

34. Protein biosynthesis (protein_rxn)
   0.5 L-Asparagine + 0.5 L-Isoleucine + 0.5 L-Leucine + 0.5 L-Threonine + 0.05 L-Tryptophan + 0.5 L-Valine + 0.5 L-Alanine + 0.25 L-Arginine + 0.5 L-Aspartate + 0.05 L-Cysteine + 0.25 L-Glutamine + 0.5 L-Glutamate + 0.5 Glycine + 0.05 L-Histidine + 0.5 L-Lysine + 0.25 L-Methionine + 0.5 L-Phenylalanine + 0.25 L-Proline + 0.5 L-Serine + 0.25 L-Tyrosine + H2O + 20 ATP → Protein biosynthesis + 20 ADP + 20 Phosphate  (cytosol)

35. Sodium Pump (rxn18910_c), EC 3.6.3.9, 7.2.2.l
   2 K+ [extracellular] + 3 Na+ [extracellular] + H2O [extracellular] + ATP [cytosol] ⇌ ADP [cytosol] + Phosphate [cytosol] + H+ [cytosol] + 2 K+ [cytosol] + 3 Na+ [cytosol]

36. palmitoyl-UDP-glucosyltransferase (monoglucosyl) (rxn10280_c)
   1,2-Diacyl-sn-glycerol dihexadecanoyl + UDP-glucose ⇌ Monoglucosyl-1,2 dipalmitoylglycerol + UDP  (cytosol)

37. palmitoyl-UDP-glucosyltransferase (diglucosyl) (rxn10271_c)
   UDP-glucose + Monoglucosyl-1,2 dipalmitoylglycerol ⇌ UDP + Diglucosyl-1,2 dipalmitoylglycerol  (cytosol)

38. rxn41598_c, EC 1.18.6.2
   N2 + 40 H2O + 40 ATP + 12 Reduced-ferredoxins ⇌ 3 H2 + 40 ADP + 40 Phosphate + 2 NH3 + 26 H+ + 12 Oxidized-ferredoxins  (cytosol)

39. AKO (rxn11004_c)
   H2O + FAD + 2-Oxoglutarate → CO2 + Succinate + FADH2  (cytosol)

40. Amp,Sulfite:Thioredoxin-Disulfide Oxidoreductase(Adenosine-5'-Phosphosulfate-Forming) (rxn05256_c), EC 1.8.4.10
   APS + trdrd ⇌ AMP + H+ + Sulfite + trdox  (cytosol)

41. Hydrogen Sulfide Nadp Oxidoreductase (rxn31408_c)
   3 H2O + NADP + H2S ⇌ NADPH + 5 H+ + Sulfite  (cytosol)

42. Hydrogen sulfide oxidation (rxn08688_c)
   2 O2 + H2S → Sulfate + H+  (cytosol)

43. Glycerol-3-Phosphate: Acyl-Coa Acyltransferase (16:0) (rxn10202_c), EC 2.3.1.15
   H+ + Glycerol-3-phosphate + Palmitoyl-CoA ⇌ CoA + 1-hexadecanoyl-sn-glycerol 3-phosphate  (cytosol)

44. palmitoyl-1-acylglycerol-3-phosphate O-acyltransferase (rxn10211_c), EC 2.3.1.51
   Palmitoyl-CoA + 1-hexadecanoyl-sn-glycerol 3-phosphate ⇌ 1,2-dihexadecanoyl-sn-glycerol 3-phosphate + CoA  (cytosol)

45. CDP-diacylglycerol synthetase (n-C16:0) (rxn08309_c), EC 2.7.7.41
   CTP + 1,2-dihexadecanoyl-sn-glycerol 3-phosphate ⇌ CDP-1,2-dihexadecanoylglycerol + PPi + H+  (cytosol)

46. Phosphatidylglycerol synthase (n-C16:0) (rxn09111_c), EC 2.7.8.5
   Glycerol-3-phosphate + CDP-1,2-dihexadecanoylglycerol ⇌ CMP + Phosphatidylglycerophosphate dihexadecanoyl  (cytosol)

47. diacylglycerol kinase (n-C16:0) (rxn34879_c), EC 2.7.1.107
   ATP + 1,2-Diacyl-sn-glycerol dihexadecanoyl ⇌ ADP + 1,2-dihexadecanoyl-sn-glycerol 3-phosphate  (cytosol)

48. Hydrogen selenide:NADP+ oxidoreductase (rxn06418_c), EC 1.8.1.2
   3 H2O + 3 NADPH + Selenide ⇌ 3 NADP + 10 H+ + Selenite  (cytosol)

49. Hydrogen-sulfide:ferredoxin oxidoreductase (rxn11987_c), EC 1.8.7.1
   3 H2O + Selenide + 6 Oxidizedferredoxin ⇌ 7 H+ + Selenite + 6 Reducedferredoxin  (cytosol)

50. L Glutamate Ferredoxin Oxidoreductase Transaminating (rxn31383_c)
   7 Reducedferredoxin + 10 2-Oxoglutarate + 10 L-Glutamine + 20 H+ ⇌ 7 Oxidizedferredoxin + 20 L-Glutamate  (cytosol)

51. Myristicoyl-CoA desaturase (n-C14:0CoA -> n-C14:1CoA) (rxn09460_c)
   NADPH + O2 + 2 H+ + Myristoyl-CoA ⇌ 2 H2O + NADP + Tetradecenoyl-CoA  (cytosol)

52. myristoyl-glycerol-3-phosphate O-acyltransferase (rxn10203_c), EC 2.3.1.15
   Glycerol-3-phosphate + Myristoyl-CoA ⇌ CoA + 1-tetradecanoyl-sn-glycerol 3-phosphate  (cytosol)

53. (R)-2-hydroxybutane-1,2,4-tricarboxylate hydro-lyase [(1R,2S)-1-hydroxybutane-1,2,4-tricarboxylate-forming] (rxn16566_c), EC 4.2.1.114
   Homocitrate ⇌ Homoisocitrate  (cytosol)

54. myristoyl-UDP-glucosyltransferase (monoglucosyl) (rxn10281_c)
   UDP-glucose + 1,2-Diacyl-sn-glycerol ditetradecanoyl ⇌ UDP + Monoglucosyl-1,2 dimyristoylglycerol  (cytosol)

55. myristoyl-UDP-glucosyltransferase (diglucosyl) (rxn10272_c)
   UDP-glucose + Monoglucosyl-1,2 dimyristoylglycerol ⇌ UDP + Diglucosyl-1,2 dimyristoylglycerol  (cytosol)

56. 5',5'''-P-1,P-4-tetraphosphate phosphorylase (rxn12854_c)
   ADP + GTP + H+ ⇌ H2O + Phosphate + AppppA  (cytosol)

57. DNA replication (dna_rxn)
   dATP + 0.5 dCTP + TTP + 0.5 dGTP + 4 ATP + H2O → DNA replication + 4 ADP + 4 Phosphate + PPi  (cytosol)

58. Methenyltetrahydrofolate cyclohydrolase (rxn34053_c), EC 3.5.4.9
   H2O + 5-Methyltetrahydrofolate → 4 H+ + 10-Formyltetrahydrofolate  (cytosol)

59. stearoyl-1-acylglycerol-3-phosphate O-acyltransferase (rxn10213_c), EC 2.3.1.51
   H+ + strcoa + 1-octadecanoyl-sn-glycerol 3-phosphate ⇌ CoA + 1,2-dioctadecanoyl-sn-glycerol 3-phosphate  (cytosol)

60. cardiolipin hydrolase (periplasm, n-C18:0) (rxn08224_c)
   cardiolipin tetraoctadecanoyl + H2O ⇌ 1,2-dioctadecanoyl-sn-glycerol 3-phosphate + Phosphatidylglycerol dioctadecanoyl  (cytosol)

61. cardiolipin synthase (periplasmic, n-C18:0) (rxn08231_c)
   2 Phosphatidylglycerol dioctadecanoyl ⇌ Glycerol + cardiolipin tetraoctadecanoyl  (cytosol)

Genes: alus:STSP2_01044, bsym:CIT39_26695, noa:BKM31_10935, ppse:BN5_3491, lagg:B0E33_10030, cat:CA2559_02575, mpn:MPN393, mpn:MPN392, mpn:MPN422, mpn:MPN060, mpn:MPN549, dat:HRM2_10850, mpn:MPN140, mpn:MPN390, mpn:MPN114, mpb:C985_0277, mpn:MPN257, pmu:PM0775, mpn:MPN062, smd:Smed_3499